One subsystem of rFASTCORMICS_Mouse_brain (BaloniLab/iMiceBrain), a genome-scale metabolic model of Mus musculus: 3 reactions and 11 genes.

- NADPH + Dehydroascorbide → NADP+ + L-Ascorbate in the cytoplasm. Dehydroascorbate Reductase, encoded by Glrx or Glrx2.
- 2 H2O + NAD+ + D-Glucurono-6,3-Lactone → 3 H+ + NADH + D-Glucarate in the cytoplasm. D-Glucuronolactone:NAD+ oxidoreductase (EC 1.2.1.3), encoded by Aldh9a1 or Aldh1a3 or Aldh3a2 or Aldh1a2 or Aldh3a1 or Aldh1a1 or Aldh3b1 or Aldh3b3 or Aldh3b2.
- H+ + D-Glucuronate ⇌ H2O + D-Glucurono-6,3-Lactone in the endoplasmic_reticulum. Uronolactonase, endoplasmic reticulum (EC 3.1.1.19), no gene assigned.

Genes: Glrx, Glrx2, Aldh9a1, Aldh1a3, Aldh3a2, Aldh1a2, Aldh3a1, Aldh1a1, Aldh3b1, Aldh3b3, Aldh3b2

Subsystem: Vitamin C metabolism